One subsystem of blankName (saracardoso/Metabolic_Models), a genome-scale metabolic model of Homo sapiens: 13 reactions and 10 genes.

- 4(R),8-dimethyl-nonanoyl-CoA + FAD -> 4(R),8-dimethyl-trans-2-nonenoyl-CoA + FADH2 in the mitochondria. MAR03522 (EC 1.3.8.7, 1.3.8.8), encoded by ACADL or ACADM. PMID 10407780, 9819701, 9469587, 10407780, 9819701, 9469587.
- 4(R),8-dimethyl-trans-2-nonenoyl-CoA + H2O -> 3(S)-hydroxy-4(R),8-dimethyl-nonanoyl-CoA in the mitochondria. MAR03523 (EC 4.2.1.17), encoded by HADHA and EHHADH and ECHS1. PMID 10407780, 9819701, 9469587, 10407780, 9819701, 9469587.
- 3(S)-hydroxy-4(R),8-dimethyl-nonanoyl-CoA + NAD+ -> 3-oxo-4(R),8-dimethyl-nonanoyl-CoA + H+ + NADH in the mitochondria. MAR03524 (EC 1.1.1.35, 1.1.1.211), encoded by HSD17B10 and HADHA and HADH. PMID 10407780, 9819701, 9469587, 10407780, 9819701, 9469587.
- 3-oxo-4(R),8-dimethyl-nonanoyl-CoA + CoA -> 2(R),6-dimethyl-heptanoyl-CoA + acetyl-CoA in the mitochondria. MAR03525 (EC 2.3.1.16, 1.1.1.211), encoded by HADHA and HADHB and ACAA2. PMID 10407780, 9819701, 9469587, 10407780, 9819701, 9469587.
- 2(R),6-dimethyl-heptanoyl-CoA -> 2(S),6-dimethyl-heptanoyl-CoA in the mitochondria. MAR03526 (EC 5.1.99.4), encoded by AMACR. PMID 10407780, 9819701, 9469587, 10407780, 9819701, 9469587.
- 2(S),6-dimethyl-heptanoyl-CoA + FAD -> 2,6-dimethyl-trans-2-heptenoyl-CoA + FADH2 in the mitochondria. MAR03527 (EC 1.3.8.7, 1.3.8.8), encoded by ACADL or ACADM. PMID 10407780, 9819701, 9469587, 9819701, 9469587, 10407780.
- 2,6-dimethyl-trans-2-heptenoyl-CoA + H2O -> 3(S)-hydroxy-2(S),6-dimethyl-heptanoyl-CoA in the mitochondria. MAR03528 (EC 4.2.1.17), encoded by HADHA and EHHADH and ECHS1. PMID 9469587, 10407780, 9819701, 9469587, 10407780, 9819701.
- 3(S)-hydroxy-2(S),6-dimethyl-heptanoyl-CoA + NAD+ -> 3-oxo-(2S)-methylisocapryloyl-CoA + H+ + NADH in the mitochondria. MAR03529 (EC 1.1.1.35, 1.1.1.211), encoded by HSD17B10 and HADHA and HADH. PMID 10407780, 9819701, 9469587, 10407780, 9819701, 9469587.
- 3-oxo-(2S)-methylisocapryloyl-CoA + CoA -> 4-methyl-pentanoyl-CoA + propanoyl-CoA in the mitochondria. MAR03530 (EC 2.3.1.16, 1.1.1.211), encoded by HADHA and HADHB and ACAA2. PMID 10407780, 9819701, 9469587, 10407780, 9819701, 9469587.
- 4-methyl-pentanoyl-CoA + FAD -> 4-methyl-trans-2-pentenoyl-CoA + FADH2 in the mitochondria. MAR03531 (EC 1.3.8.7, 1.3.8.8), encoded by ACADL or ACADM. PMID 9469587, 9819701, 9819701, 10407780, 10407780, 9469587.
- 4-methyl-trans-2-pentenoyl-CoA + H2O -> 3(S)-hydroxy-4-methyl-pentanoyl-CoA in the mitochondria. MAR03532 (EC 4.2.1.17), encoded by HADHA and EHHADH and ECHS1. PMID 10407780, 9819701, 9469587, 10407780, 9819701, 9469587.
- 3(S)-hydroxy-4-methyl-pentanoyl-CoA + NAD+ -> 3-oxo-4-methyl-pentanoyl-CoA + H+ + NADH in the mitochondria. MAR03533 (EC 1.1.1.35, 1.1.1.211), encoded by HSD17B10 and HADHA and HADH. PMID 10407780, 9819701, 9469587, 10407780, 9819701, 9469587.
- 3-oxo-4-methyl-pentanoyl-CoA + CoA -> acetyl-CoA + isobutyryl-CoA in the mitochondria. MAR03534 (EC 2.3.1.16, 1.1.1.211), encoded by HADHA and HADHB and ACAA2. PMID 10407780, 9819701, 9469587, 10407780, 9819701, 9469587.

Subsystem: Beta oxidation of branched-chain fatty acids (mitochondrial)